One subsystem of Lactobacillus plantarum strain RI-505 (Tjmoutinho/Lactobacillus), a genome-scale metabolic model of Lactiplantibacillus plantarum: 4 reactions and 6 genes.
The model file names no subsystems; reactions are grouped by the subsystem or pathway that their identifiers have in BiGG, VMH, KEGG or MetaCyc, so a group may be only a fragment of its pathway.

reaction | equation | compartment | EC | gene rule | PMID
Sedoheptulose 1,7-bisphosphate D-glyceraldehyde-3-phosphate-lyase | Sedoheptulose 1,7-bisphosphate ⇌ Glycerone-phosphate + D-Erythrose4-phosphate | cytosol | 4.1.2.-, 4.1.2.13 | 1590_._381_._peg_._1697 | -
D-Fructose 6-phosphate:D-glyceraldehyde-3-phosphate glycolaldehyde transferase | D-fructose-6-phosphate + Glyceraldehyde3-phosphate ⇌ D-Xylulose5-phosphate + D-Erythrose4-phosphate | cytosol | 2.2.1.1 | 1590_._381_._peg_._2706 or 1590_._381_._peg_._275 | -
Sedoheptulose 1,7-bisphosphate 1-phosphohydrolase | H2O + Sedoheptulose 1,7-bisphosphate → Phosphate + Sedoheptulose7-phosphate | cytosol | 3.1.3.11, 3.1.3.37 | 1590_._381_._peg_._221 | -
D-fructose-6-phosphate D-erythrose-4-phosphate-lyase (adding phosphate; acetyl-phosphate-forming) | Phosphate + D-fructose-6-phosphate → H2O + Acetylphosphate + D-Erythrose4-phosphate | cytosol | 4.1.2.22 | 1590_._381_._peg_._1304 or 1590_._381_._peg_._2719 | -

Genes: 1590_._381_._peg_._1697, 1590_._381_._peg_._221, 1590_._381_._peg_._1304, 1590_._381_._peg_._2719, 1590_._381_._peg_._2706, 1590_._381_._peg_._275

Subsystem: Carbon fixation in photosynthetic organisms